One subsystem of 1305734.0 (lanl/friendlyNets), a genome-scale metabolic model of Polaromonas sp. EUR3 1.2.1: 3 reactions and 3 genes.
The model file names no subsystems; reactions are grouped by the subsystem or pathway that their identifiers have in BiGG, VMH, KEGG or MetaCyc, so a group may be only a fragment of its pathway.

1. L-lysine carboxy-lyase (cadaverine-forming), EC 4.1.1.18
   L-Lysine + H+ => CO2 + Cadaverine  (cytosol)
   Genes: MCZ8255203.1

2. glutarate-semialdehyde:NAD+ oxidoreductase, EC 1.2.1.20
   5-Oxopentanoate + H2O + NAD => Glutarate + NADH + 2 H+  (cytosol)
   Genes: MCZ8255269.1 or MCZ8254273.1

3. 6-Amino-2-oxohexanoate cyclation
   2-Oxo-6-aminocaproate => delta1-Piperideine-2-carboxylate + H2O + H+  (cytosol)

Subsystem: Lysine degradation